L-tryptophan degradation IV (via indole-3-lactate) in Roseicyclus elongatus
Subsystem of Roseibacterium-elongatum (paromita98/RECONSTRUCTION-OF-GENOME-SCALE-METABOLIC-MODEL), a genome-scale metabolic model of Roseicyclus elongatus. It holds 9 reactions and 1 gene.

1. L-Tryptophan:2-oxoglutarate aminotransferase, EC 2.6.1.1, 2.6.1.57, 2.6.1.27
   2-Oxoglutarate + L-Tryptophan ⇌ L-Glutamate + Indolepyruvate  (cytosol)
   Genes: NZ_CP004372_1_1245888_1247066
   KEGG R00684; MetaNetX MNXR104947

2. 5-Hydroxy-L-tryptophan:2-oxoglutarate aminotransferase, EC 2.6.1.1, 2.6.1.57, 2.6.1.27
   2-Oxoglutarate + 5-Hydroxy-L-tryptophan ⇌ L-Glutamate + 5-Hydroxyindolepyruvate  (cytosol)
   Genes: NZ_CP004372_1_1245888_1247066
   MetaNetX MNXR107675

3. Indolelactate:NAD+ oxidoreductase, EC 1.1.1.110, 1.1.1.222
   NAD + Indolelactate ⇌ H+ + NADH + Indolepyruvate  (cytosol)
   KEGG R01971; MetaNetX MNXR107253

4. Phenyllactate:NAD+ oxidoreductase, EC 1.1.1.110, 1.1.1.222
   NAD + PLCT ⇌ H+ + NADH + Phenylpyruvate  (cytosol)
   MetaNetX MNXR106955

5. Phenyllactate:NADP+ oxidoreductase, EC 1.1.1.110, 1.1.1.222
   NADP + PLCT ⇌ H+ + NADPH + Phenylpyruvate  (cytosol)
   MetaNetX MNXR106956

6. 4-hydroxyphenyllactate:NAD+ oxidoreductase, EC 1.1.1.110, 1.1.1.222
   NAD + HPL ⇌ H+ + NADH + p-hydroxyphenylpyruvate  (cytosol)
   KEGG R03336; MetaNetX MNXR94842

7. (R)-3-(4-hydroxyphenyl)lactate:NAD+ 2-oxidoreductase, EC 1.1.1.110, 1.1.1.222
   NAD + (R)-3-(4-Hydroxyphenyl)lactate ⇌ H+ + NADH + p-hydroxyphenylpyruvate  (cytosol)
   KEGG R03337; MetaNetX MNXR108103

8. 4-Hydroxyphenyllactate:NADP+ oxidoreductase, EC 1.1.1.110, 1.1.1.222
   NADP + HPL ⇌ H+ + NADPH + p-hydroxyphenylpyruvate  (cytosol)
   KEGG R03338; MetaNetX MNXR108104

9. (R)-3-(4-hydroxyphenyl)lactate:NADP+ 2-oxidoreductase, EC 1.1.1.110, 1.1.1.222
   NADP + (R)-3-(4-Hydroxyphenyl)lactate ⇌ H+ + NADPH + p-hydroxyphenylpyruvate  (cytosol)
   KEGG R03339; MetaNetX MNXR108105